AGORA2 Escherichia coli KTE9: Glyoxylate and dicarboxylate metabolism
Organism: Escherichia coli KTE9
21 reactions and 42 genes.

1. 2-Hydroxy-3-oxoadipate glyoxylate-lyase (carboxylating)
   2-Hydroxy-3-oxoadipate + Carbon dioxide ⇌ 2-Oxoglutarate + glyoxylate + proton  (cytosol)
   Genes: WCK_RS07860 or WP_001578697.1

2. glyoxalate carboligase, EC 4.1.1.47
   2 glyoxylate + proton → 2-Hydroxy-3-oxopropanoate + Carbon dioxide  (cytosol)
   Genes: WCK_RS16940 or WP_001558741.1
   MetaNetX MNXR2736

3. hydroxypyruvate isomerase, EC 5.3.1.22
   3-hydroxypyruvate ⇌ 2-Hydroxy-3-oxopropanoate  (cytosol)
   Genes: WCK_RS16935 or WP_000943556.1
   MetaNetX MNXR3014

4. tartronate semialdehyde reductase irreversible
   2-Hydroxy-3-oxopropanoate + proton + Nicotinamide adenine dinucleotide - reduced → D-glycerate + Nicotinamide adenine dinucleotide  (cytosol)
   Genes: (WP_000765839.1 or WP_001445831.1 or WCK_RS03470 or WCK_RS16930) or (WCK_RS03470 or WCK_RS16930 or WP_000765839.1 or WP_001445831.1)

5. Glycerate Kinase, EC 2.7.1.165, 2.7.1.31
   ATP + D-glycerate → D-Glycerate 2-phosphate + ADP + proton  (cytosol)
   Genes: WCK_RS11045 or WP_001578423.1 or WCK_RS07185
   KEGG R08572; MetaNetX MNXR100329

6. tartronate semialdehyde reductase, NADP, EC 1.1.1.60
   2-Hydroxy-3-oxopropanoate + proton + Nicotinamide adenine dinucleotide phosphate - reduced ⇌ D-glycerate + Nicotinamide adenine dinucleotide phosphate  (cytosol)
   Genes: (WCK_RS16930 or WCK_RS03470 or WP_001445831.1 or WP_000765839.1) or (WCK_RS03470 or WCK_RS16930 or WP_000765839.1 or WP_001445831.1)
   MetaNetX MNXR6034

7. Glyoxylate Oxidase
   glyoxylate + Water + Nicotinamide adenine dinucleotide → 2 proton + Nicotinamide adenine dinucleotide - reduced + oxalate(2-)  (cytosol)
   Genes: WP_000115969.1 or WP_000183978.1 or WP_000153502.1 or WP_001065561.1
   MetaNetX MNXR100304

8. Glyoxylate synthase, reversible, EC 2.3.3.9
   Coenzyme A + proton + L-malate ⇌ Acetyl-CoA + glyoxylate + Water  (cytosol)
   Genes: 1169329.3.248_44.peg or 1169329.3.3837_45.peg
   MetaNetX MNXR3388

9. Formate Dehydrogenase, EC 1.2.1.2
   Formate + Nicotinamide adenine dinucleotide → Carbon dioxide + Nicotinamide adenine dinucleotide - reduced  (cytosol)
   Genes: WCK_RS12040 or (WCK_RS12055 or WCK_RS12050) or WCK_RS12045 or WCK_RS11910 or (WCK_RS21900 or WCK_RS21905) or WCK_RS21915 or WCK_RS21910 or WCK_RS21895
   Rhea 15988; KEGG R00519; MetaNetX MNXR99475

10. Glycolaldehyde Dehydrogenase, EC 1.2.1.21
   glycolaldehyde + Water + Nicotinamide adenine dinucleotide → glycolate + 2 proton + Nicotinamide adenine dinucleotide - reduced  (cytosol)
   Genes: WCK_RS12330
   Rhea 20004; KEGG R01333; MetaNetX MNXR100060

11. Glycolate oxidase, EC 1.1.3.15
   glycolate + O2 → glyoxylate + Hydrogen peroxide  (cytosol)
   Genes: WCK_RS04200 and unknown gene
   Rhea 25314; KEGG R00475; MetaNetX MNXR100338

12. Glycolate oxidase, EC 1.1.3.15
   glycolate + Ubiquinone-8 → glyoxylate + Ubiquinol-8  (cytosol)
   Genes: WCK_RS04200 and WCK_RS04210 and WCK_RS04205
   MetaNetX MNXR55600

13. Glycolate oxidase, EC 1.1.3.15
   glycolate + Menaquinone 8 → glyoxylate + Menaquinol 8  (cytosol)
   Genes: WCK_RS04210 and WCK_RS04200 and WCK_RS04205
   MetaNetX MNXR69173

14. Glycolate oxidase, EC 1.1.3.15
   2-Demethylmenaquinone 8 + glycolate → 2-Demethylmenaquinol 8 + glyoxylate  (cytosol)
   Genes: WCK_RS04205 and WCK_RS04210 and WCK_RS04200
   MetaNetX MNXR69174

15. Glycoaldehyde:CO2 ligase, EC 4.1.1.40
   Carbon dioxide + glycolaldehyde → proton + 3-hydroxypyruvate  (cytosol)
   Genes: WCK_RS11875
   MetaNetX MNXR3013

16. lacaldehyde reductase (S-propane-1,2-diol forming), EC 1.1.1.77
   proton + (S)-lactaldehyde + Nicotinamide adenine dinucleotide - reduced ⇌ (S)-propane-1,2-diol + Nicotinamide adenine dinucleotide  (cytosol)
   Genes: (WCK_RS05250 or WP_000013598.1) or (WP_000013598.1 or WCK_RS05250)
   Rhea 15936; KEGG R02258; MetaNetX MNXR95714

17. Phosphoglycolate Phosphatase, EC 3.1.3.18
   2-phosphonatoglycolate(3-) + Water → glycolate + hydrogenphosphate  (cytosol)
   Genes: WCK_RS02265 or WP_001031735.1
   MetaNetX MNXR4193

18. (R,R)-tartrate carboxy-lyase (D-glycerate-forming), irreversible
   proton + L-tartrate → Carbon dioxide + D-glycerate  (cytosol)
   Genes: WCK_RS10215 and WCK_RS10215

19. L(+)-tartrate dehydratase, EC 4.2.1.32
   L-tartrate → Water + Oxaloacetate  (cytosol)
   Genes: WCK_RS03750 or WCK_RS03755
   MetaNetX MNXR8544

20. tartrate dehydrogenase, EC 1.1.1.93
   Nicotinamide adenine dinucleotide + L-tartrate ⇌ proton + Nicotinamide adenine dinucleotide - reduced + Oxaloglycolate  (cytosol)
   Genes: (WCK_RS10215 and WCK_RS10215) or (WP_000978495.1 or WCK_RS10215)
   MetaNetX MNXR93883

21. meso-Tartaric acid:NAD+ oxidoreductase, EC 1.1.1.93
   Nicotinamide adenine dinucleotide + meso-Tartrate ⇌ proton + Nicotinamide adenine dinucleotide - reduced + Oxaloglycolate  (cytosol)
   Genes: (WCK_RS10215 and WCK_RS10215) or (WCK_RS10215 or WP_000978495.1)
   MetaNetX MNXR7120